# Cardiolipin Biosynthesis CL(18:2(9Z,12Z)/18:0/20:4(5Z,8Z,11Z,14Z)/18:4(6Z,9Z,12Z,15Z)) (PW300724)

Organism: Mus musculus
Category: Metabolic
Propagated by homology from PW219016

## Summary
Cardiolipin (CL) is an important component of the inner mitochondrial membrane where it constitutes about 20% of the total lipid composition. It is essential for the optimal function of numerous enzymes that are involved in mitochondrial energy metabolism (Wikipedia). Cardiolipin biosynthesis occurs mainly in the mitochondria, but there also exists an alternative synthesis route for CDP-diacylglycerol that takes place in the endoplasmic reticulum. This second route may supplement this pathway. All membrane-localized enzymes are coloured dark green in the image. First, dihydroxyacetone phosphate (or glycerone phosphate) from glycolysis is used by the cytosolic enzyme glycerol-3-phosphate dehydrogenase [NAD(+)] to synthesize sn-glycerol 3-phosphate. Second, the mitochondrial outer membrane enzyme glycerol-3-phosphate acyltransferase esterifies an acyl-group to the sn-1 position of sn-glycerol 3-phosphate to form 1-acyl-sn-glycerol 3-phosphate (lysophosphatidic acid or LPA). Third, the enzyme 1-acyl-sn-glycerol-3-phosphate acyltransferase converts LPA into phosphatidic acid (PA or 1,2-diacyl-sn-glycerol 3-phosphate) by esterifying an acyl-group to the sn-2 position of the glycerol backbone. PA is then transferred to the inner mitochondrial membrane to continue cardiolipin synthesis. Fourth, magnesium-dependent phosphatidate cytidylyltransferase catalyzes the conversion of PA into CDP-diacylglycerol. Fifth, CDP-diacylglycerol--glycerol-3-phosphate 3-phosphatidyltransferase synthesizes phosphatidylglycerophosphate (PGP). Sixth, phosphatidylglycerophosphatase and protein-tyrosine phosphatase dephosphorylates PGP to form phosphatidylglycerol (PG). Last, cardiolipin synthase catalyzes the synthesis of cardiolipin by transferring a phosphatidyl group from a second CDP-diacylglycerol to PG. It requires a divalent metal cation cofactor.

## Proteins
Glycerol-3-phosphate dehydrogenase [NAD(+)], cytoplasmic (Gpd1, P13707); Glycerol-3-phosphate dehydrogenase [NAD(+)], cytoplasmic (Gpd1, Q5DTS5); 1-Acyl-sn-glycerol-3-phosphate acyltransferase epsilon (Agpat5, Q9D1E8); 1-acyl-sn-glycerol-3-phosphate acyltransferase epsilon (Agpat5, Q8CGN6); Phosphatidate cytidylyltransferase 2 (Cds2, Q99L43); Phosphatidate cytidylyltransferase 2 (Cds2, Q6NSU1); CDP-diacylglycerol--glycerol-3-phosphate 3-phosphatidyltransferase, mitochondrial (Pgs1, Q8BHF7); CDP-diacylglycerol--glycerol-3-phosphate 3-phosphatidyltransferase, mitochondrial (Pgs1, Q8R4R7); Phosphatidylglycerophosphatase and protein-tyrosine phosphatase 1 (Ptpmt1, Q66GT5); Phosphatidylglycerophosphatase and protein-tyrosine phosphatase 1 (Ptpmt1, Q9D622); Glycerol-3-phosphate acyltransferase; Cardiolipin synthase

## Genes in the diagram
Gpam, Crls1

## Metabolites
CDP-DG(18:2(9Z,12Z)/18:0); Coenzyme A; Cytidine monophosphate; Cytidine triphosphate; Dihydroxyacetone phosphate; Glycerol 3-phosphate; Hydrogen Ion; Linoleoyl-CoA; LysoPA(18:2(9Z,12Z)/0:0); NAD; NADH; PA(18:2(9Z,12Z)/18:0); PG(16:0/16:0); PGP(18:2(9Z,12Z)/18:0); Phosphate; Pyrophosphate; Stearoyl-CoA; Water

## Reactions among these elements
1. Dihydroxyacetone phosphate + NADH => Glycerol 3-phosphate + NAD; enzyme: Glycerol-3-phosphate dehydrogenase [NAD(+)], cytoplasmic (Gpd1)
2. Linoleoyl-CoA + Glycerol 3-phosphate => Coenzyme A + LysoPA(18:2(9Z,12Z)/0:0); enzyme: Glycerol-3-phosphate acyltransferase (Gpam), glycerol-3-phosphate acyltransferase
3. LysoPA(18:2(9Z,12Z)/0:0) + Stearoyl-CoA => PA(18:2(9Z,12Z)/18:0) + Coenzyme A; enzyme: 1-Acyl-sn-glycerol-3-phosphate acyltransferase epsilon (Agpat5)
4. Cytidine triphosphate + PA(18:2(9Z,12Z)/18:0) => Pyrophosphate + CDP-DG(18:2(9Z,12Z)/18:0); enzyme: Phosphatidate cytidylyltransferase 2 (Cds2)
5. CDP-DG(18:2(9Z,12Z)/18:0) + Glycerol 3-phosphate => PGP(18:2(9Z,12Z)/18:0) + Cytidine monophosphate; enzyme: CDP-diacylglycerol--glycerol-3-phosphate 3-phosphatidyltransferase, mitochondrial (Pgs1)